One subsystem of 28189.7 (emmamglass/Bacterial_Pathogens_GENRE_Database), a genome-scale metabolic model of Capnocytophaga cynodegmi: 5 reactions and 2 genes.
The model file names no subsystems; reactions are grouped by the subsystem or pathway that their identifiers have in BiGG, VMH, KEGG or MetaCyc, so a group may be only a fragment of its pathway.
The model names genes by KEGG entries, such as ccyn:CGC48_01045. These are probably homologs, not this organism's own genes.

reaction | equation | compartment | EC | gene rule | PMID
rxn07689 | (+)-7-Isojasmonic acid CoA + Acetyl-CoA <=> 3-Oxo-OPC4-CoA + CoA | cytosol | 2.3.1.16 | ccyn:CGC48_01045 | -
rxn07681 | OPC6-CoA + Acetyl-CoA <=> 3-Oxo-OPC8-CoA + CoA | cytosol | 2.3.1.16 | ccyn:CGC48_01045 | -
rxn07685 | OPC4-CoA + Acetyl-CoA <=> 3-Oxo-OPC6-CoA + CoA | cytosol | 2.3.1.16 | ccyn:CGC48_01045 | -
rxn07650 | H2O + Lecithin <=> Linolenate + 3-Lysolecithin | cytosol | 3.1.1.32 | ccyn:CGC48_06750 | -
rxn07649 | H2O + Lecithin <=> Linolenate + 2-Lysolecithin | cytosol | 3.1.1.4 | ccyn:CGC48_06750 | -

Subsystem: alpha-Linolenic acid metabolism